# Cardiolipin Biosynthesis CL(16:1(9Z)/16:1(9Z)/22:5(4Z,7Z,10Z,13Z,16Z)/16:0) (SMP0027573, PW028450)

Organism: Homo sapiens
Category: Metabolite Pathway / Metabolic

## Steps
1. NADH + Dihydroxyacetone phosphate + Hydrogen Ion => NAD + Glycerol 3-phosphate; enzyme: Glycerol-3-phosphate dehydrogenase [NAD(+)], cytoplasmic (GPD1)
2. Palmitoleyl-CoA + Glycerol 3-phosphate => Coenzyme A + LPA(16:1(9Z)/0:0); enzyme: Glycerol-3-phosphate acyltransferase 1, mitochondrial (GPAM)
3. LPA(16:1(9Z)/0:0) + Palmitoleyl-CoA => Coenzyme A + PA(16:1(9Z)/16:1(9Z)); enzyme: 1-acyl-sn-glycerol-3-phosphate acyltransferase epsilon (AGPAT5)
4. Cytidine triphosphate + PA(16:1(9Z)/16:1(9Z)) => CDP-DG(16:1(9Z)/16:1(9Z)) + Pyrophosphate; enzyme: Phosphatidate cytidylyltransferase 2 (CDS2); EC 2.7.7.41
5. CDP-DG(16:1(9Z)/16:1(9Z)) + Glycerol 3-phosphate => Cytidine monophosphate + PGP(16:1(9Z)/16:1(9Z)); enzyme: CDP-diacylglycerol--glycerol-3-phosphate 3-phosphatidyltransferase, mitochondrial (PGS1); EC 2.7.8.5
6. PGP(16:1(9Z)/16:1(9Z)) + Water => PG(16:1(9Z)/16:1(9Z)) + Phosphate; enzyme: Phosphatidylglycerophosphatase and protein-tyrosine phosphatase 1 (PTPMT1)
7. PG(16:1(9Z)/16:1(9Z)) + CDP-DG(22:5(4Z,7Z,10Z,13Z,16Z)/16:0) => Cytidine monophosphate + CL(16:1(9Z)/16:1(9Z)/22:5(4Z,7Z,10Z,13Z,16Z)/16:0); enzyme: Cardiolipin synthase (CRLS1)

## Linked pathways
Glycolysis via Dihydroxyacetone phosphate

## Proteins
Phosphatidate cytidylyltransferase 2 (CDS2, O95674); Cardiolipin synthase (CRLS1, Q9UJA2); CDP-diacylglycerol--glycerol-3-phosphate 3-phosphatidyltransferase, mitochondrial (PGS1, Q32NB8); Glycerol-3-phosphate acyltransferase 1, mitochondrial (GPAM, Q9HCL2); Glycerol-3-phosphate dehydrogenase [NAD(+)], cytoplasmic (GPD1, P21695); Phosphatidylglycerophosphatase and protein-tyrosine phosphatase 1 (PTPMT1, Q8WUK0); 1-acyl-sn-glycerol-3-phosphate acyltransferase epsilon (AGPAT5, Q9NUQ2)

## Metabolites
CDP-DG(16:1(9Z)/16:1(9Z)); CDP-DG(22:5(4Z,7Z,10Z,13Z,16Z)/16:0); CL(16:1(9Z)/16:1(9Z)/22:5(4Z,7Z,10Z,13Z,16Z)/16:0); Coenzyme A; Cytidine monophosphate; Cytidine triphosphate; Dihydroxyacetone phosphate; Glycerol 3-phosphate; Hydrogen Ion; LPA(16:1(9Z)/0:0); NAD; NADH; PA(16:1(9Z)/16:1(9Z)); PG(16:1(9Z)/16:1(9Z)); PGP(16:1(9Z)/16:1(9Z)); Palmitoleyl-CoA; Phosphate; Pyrophosphate; Water

## Summary
Cardiolipin (CL) is an important component of the inner mitochondrial membrane where it constitutes about 20% of the total lipid composition. It is essential for the optimal function of numerous enzymes that are involved in mitochondrial energy metabolism. (Wikipedia) Cardiolipin biosynthesis occurs mainly in the mitochondria, but there also exists an alternative synthesis route for CDP-diacylglycerol that takes place in the endoplasmic reticulum. This second route may supplement this pathway. All membrane-localized enzymes are coloured dark green in the image. First, dihydroxyacetone phosphate (or glycerone phosphate) from glycolysis is used by the cytosolic enzyme glycerol-3-phosphate dehydrogenase [NAD(+)] to synthesize sn-glycerol 3-phosphate. Second, the mitochondrial outer membrane enzyme glycerol-3-phosphate acyltransferase esterifies an acyl-group to the sn-1 position of sn-glycerol 3-phosphate to form 1-acyl-sn-glycerol 3-phosphate (lysophosphatidic acid or LPA). Third, the enzyme 1-acyl-sn-glycerol-3-phosphate acyltransferase converts LPA into phosphatidic acid (PA or 1,2-diacyl-sn-glycerol 3-phosphate) by esterifying an acyl-group to the sn-2 position of the glycerol backbone. PA is then transferred to the inner mitochondrial membrane to continue cardiolipin synthesis. Fourth, magnesium-dependent phosphatidate cytidylyltransferase catalyzes the conversion of PA into CDP-diacylglycerol. Fifth, CDP-diacylglycerol--glycerol-3-phosphate 3-phosphatidyltransferase synthesizes phosphatidylglycerophosphate (PGP). Sixth, phosphatidylglycerophosphatase and protein-tyrosine phosphatase dephosphorylates PGP to form phosphatidylglycerol (PG). Last, cardiolipin synthase catalyzes the synthesis of cardiolipin by transferring a phosphatidyl group from a second CDP-diacylglycerol to PG. It requires a divalent metal cation cofactor.

## References
PMID 16678169, PMID 21173190, PMID 22409430, PMID 18238778, PMID 16460752, PMID 24549054, PMID 7772607, PMID 14702039, PMID 17974005